Clostridium_butyricum_E4_str__BoNT_E_BL5262_SEED_model (marcelo-nd/bacarena_DF): Streptomycin biosynthesis
Organism: Clostridium butyricum
4 reactions and 4 genes.
The model file names no subsystems; reactions are grouped by the subsystem or pathway that their identifiers have in BiGG, VMH, KEGG or MetaCyc, so a group may be only a fragment of its pathway.

1. myo-Inositol:NAD+ 2-oxidoreductase, EC 1.1.1.18
   NAD + L-Inositol ⇌ NADH + H+ + 2-Inosose  (cytosol_0)
   Genes: fig|632245.3.peg.3774

2. dTTP:alpha-D-glucose-1-phosphate thymidylyltransferase, EC 2.7.7.24
   Glucose-1-phosphate + TTP ⇌ PPi + dTDPglucose  (cytosol_0)
   Genes: fig|632245.3.peg.805

3. dTDPglucose 4,6-hydro-lyase, EC 4.2.1.46
   dTDPglucose → H2O + dTDP-4-oxo-6-deoxy-D-glucose  (cytosol_0)
   Genes: fig|632245.3.peg.807

4. dTDP-4-dehydro-6-deoxy-D-glucose 3,5-epimerase, EC 5.1.3.13
   dTDP-4-oxo-6-deoxy-D-glucose ⇌ dTDP-4-oxo-L-rhamnose  (cytosol_0)
   Genes: fig|632245.3.peg.806